MYb535 (Mvgnu/glyclact): Threonine and Lysine Metabolism
Organism: an organism or community that the file does not name
19 reactions and 29 genes.
The model file names no subsystems; reactions are grouped by the subsystem or pathway that their identifiers have in BiGG, VMH, KEGG or MetaCyc, so a group may be only a fragment of its pathway.

1. Aspartate kinase (ASPK), EC 2.7.2.4
   L-Aspartate + ATP ⇌ 4-Phospho-L-aspartate + ADP  (cytosol)
   Genes: OHGILKNJ_00208 or OHGILKNJ_01400 or OHGILKNJ_04662

2. Aspartate-semialdehyde dehydrogenase (ASAD), EC 1.2.1.11
   L-Aspartate 4-semialdehyde + NADP+ + Phosphate ⇌ 4-Phospho-L-aspartate + H+ + NADPH  (cytosol)
   Genes: OHGILKNJ_00382 or OHGILKNJ_00754

3. L-allo-threonine dehydrogenase (ATHRDHr), EC 1.1.1.381
   L-Allo-threonine + NADP+ ⇌ L-2-Amino-3-oxobutanoate + H+ + NADPH  (cytosol)
   Genes: OHGILKNJ_02801 or OHGILKNJ_04279

4. L-2-amino-3-oxobutanoate decarboxylation (spontaneous) (AOBUTDs), EC 1.1.1.381
   L-2-Amino-3-oxobutanoate + H+ → Aminoacetone + CO2  (cytosol)
   Genes: none (spontaneous)

5. Aminopropanol dehydrogenase reversible (APPLDHr), EC 1.1.1.75, 2.3.1.37
   Aminoacetone + H+ + NADH ⇌ 1-Aminopropan-2-ol + NAD+  (cytosol)
   Genes: OHGILKNJ_04016

6. Homoserine dehydrogenase (NADPH) (HSDy), EC 1.1.1.3
   L-Homoserine + NADP+ ⇌ L-Aspartate 4-semialdehyde + H+ + NADPH  (cytosol)
   Genes: OHGILKNJ_01400 or OHGILKNJ_04662

7. Dihydrodipicolinate synthase (DHDPS)
   L-Aspartate 4-semialdehyde + Pyruvate → 2,3-Dihydrodipicolinate + 2 H2O + H+  (cytosol)
   Genes: OHGILKNJ_00602 or OHGILKNJ_01714 or OHGILKNJ_02318 or OHGILKNJ_04528

8. Dihydrodipicolinate reductase (NADPH) (DHDPRy), EC 1.3.1.26
   2,3-Dihydrodipicolinate + H+ + NADPH → NADP+ + 2,3,4,5-Tetrahydrodipicolinate  (cytosol)
   Genes: OHGILKNJ_04638

9. Tetrahydrodipicolinate succinylase (THDPS), EC 2.3.1.117
   H2O + Succinyl-CoA + 2,3,4,5-Tetrahydrodipicolinate → CoA + N-Succinyl-2-L-amino-6-oxoheptanedioate  (cytosol)
   Genes: OHGILKNJ_04474

10. Succinyldiaminopimelate transaminase (SDPTA), EC 2.6.1.17
   2-Oxoglutarate + N-Succinyl-LL-2,6-diaminoheptanedioate ⇌ L-Glutamate + N-Succinyl-2-L-amino-6-oxoheptanedioate  (cytosol)
   Genes: OHGILKNJ_00428 or OHGILKNJ_02195 or OHGILKNJ_02906 or OHGILKNJ_03274 or OHGILKNJ_03396

11. Homoserine kinase (HSK), EC 2.7.1.39
   ATP + L-Homoserine → ADP + H+ + O-Phospho-L-homoserine  (cytosol)
   Genes: OHGILKNJ_04661

12. Threonine synthase (THRS), EC 4.2.3.1
   H2O + O-Phospho-L-homoserine → Phosphate + L-Threonine  (cytosol)
   Genes: OHGILKNJ_04660

13. Threonine aldolase (THRA), EC 4.1.2.48, 4.1.2.5
   L-Threonine → Acetaldehyde + Glycine  (cytosol)
   Genes: OHGILKNJ_00526 or OHGILKNJ_02881

14. Phospho-L-threonine phosphatase (periplasmic) (PTHRpp), EC 3.1.3
   H2O + L-Threonine O-3-phosphate → Phosphate + L-Threonine  (periplasm)
   Genes: OHGILKNJ_04077

15. Succinyl-diaminopimelate desuccinylase (SDPDS), EC 3.5.1.18
   H2O + N-Succinyl-LL-2,6-diaminoheptanedioate → LL-2,6-Diaminoheptanedioate + Succinate  (cytosol)
   Genes: OHGILKNJ_00609 or OHGILKNJ_04201

16. Diaminopimelate epimerase (DAPE), EC 5.1.1.7
   LL-2,6-Diaminoheptanedioate ⇌ Meso-2,6-Diaminoheptanedioate  (cytosol)
   Genes: OHGILKNJ_01520

17. Diaminopimelate decarboxylase (DAPDC), EC 4.1.1.20
   Meso-2,6-Diaminoheptanedioate + H+ → CO2 + L-Lysine  (cytosol)
   Genes: OHGILKNJ_01254

18. Lysine decarboxylase (LYSDC), EC 4.1.1.18
   H+ + L-Lysine → 1,5-Diaminopentane + CO2  (cytosol)
   Genes: OHGILKNJ_04453

19. L-allo-Threonine Aldolase (THRA2)
   L-Allo-threonine → Acetaldehyde + Glycine  (cytosol)
   Genes: OHGILKNJ_00526 or OHGILKNJ_02881